Sucrose utilization in Shigella dysenteriae M131649
Subsystem of Shigella_dysenteriae_M131649_SEED_model (yw595/SEED), a genome-scale metabolic model of Shigella dysenteriae M131649. It holds 3 reactions and 2 genes.

1. Raffinose fructohydrolase (rxn01737), EC 3.2.1.26
   H2O + Melitose <-> D-Fructose + Melibiose  (cytosol)
   Genes: peg.432

2. Sucrose:orthophosphate alpha-D-glucosyltransferase (rxn00577), EC 2.4.1.7
   Phosphate + H+ + Sucrose <-> D-Fructose + Glucose-1-phosphate  (cytosol)
   Genes: peg.4113

3. Sucrose 6-phosphate fructohydrolase (rxn02760), EC 3.2.1.26
   H2O + 6-Phosphosucrose <-> D-glucose-6-phosphate + D-Fructose  (cytosol)
   Genes: peg.432

Genes: peg.432, peg.4113